1852370.3 (emmamglass/ProbioticsAndWomensHealth): Histidine metabolism
Organism: Prevotellamassilia timonensis
10 reactions and 11 genes.
The model file names no subsystems; reactions are grouped by the subsystem or pathway that their identifiers have in BiGG, VMH, KEGG or MetaCyc, so a group may be only a fragment of its pathway.
Identifiers like afd:Alfi_2982 are KEGG genes, often of other species, which seem to stand in for this genome's matching genes.

- ATP + PRPP => PPi + H+ + Phosphoribosyl-ATP in the cytosol. Phosphoribosyladenosine Triphosphate:Pyrophosphate Phosphoribosyltransferase (EC 2.4.2.17), encoded by afd:Alfi_2982.
- Phosphoribosyl-ATP + H2O => Phosphoribosyl-AMP + PPi + 2 H+ in the cytosol. Phosphoribosyl-Atp Pyrophosphatase (EC 3.6.1.31), encoded by vff:VITFI_CDS0187 or dun:FDZ78_11940.
- H2O + Phosphoribosyl-AMP <=> phosphoribosylformiminoaicar-phosphate in the cytosol. 1-(5-phospho-D-ribosyl)-AMP 1,6-hydrolase (EC 3.5.4.19), encoded by vff:VITFI_CDS0187 or dun:FDZ78_11940.
- phosphoribosylformiminoaicar-phosphate <=> phosphoribulosylformimino-AICAR-phosphate in the cytosol. 1-(5-Phosphoribosyl)-5-[(5-Phosphoribosylamino)Methylideneamino]Imidazole-4-Carboxamide Ketol-Isomerase (EC 5.3.1.16), encoded by dun:FDZ78_11455.
- phosphoribulosylformimino-AICAR-phosphate + L-Glutamine => D-erythro-imidazol-glycerol-phosphate + L-Glutamate + H+ + AICAR in the cytosol. GLUTAMIDOTRANS-RXN (EC 2.4.2.-, 4.1.3.-, 4.3.2.10), encoded by dun:FDZ78_11945 or dun:FDZ78_11460.
- imidazole acetol-phosphate + L-Glutamate <=> L-histidinol-phosphate + 2-Oxoglutarate in the cytosol. 5-Amino-2-oxopentanoate:2-oxoglutarate aminotransferase (EC 2.6.1.9), encoded by dun:FDZ78_11470 or bsa:Bacsa_1547.
- H2O + L-histidinol-phosphate => Phosphate + L-Histidinol in the cytosol. HISTIDPHOS-RXN (EC 3.1.3.15), encoded by dun:FDZ78_11465.
- L-Histidinol + NAD <=> NADH + H+ + L-Histidinal in the cytosol. Histidinol dehydrogenase (EC 1.1.1.23), encoded by tpi:TREPR_3204 or dun:FDZ78_11475.
- L-Histidinal + H2O + NAD <=> L-Histidine + NADH + 2 H+ in the cytosol. Histidinal dehydrogenase (EC 1.1.1.23), encoded by tpi:TREPR_3204 or dun:FDZ78_11475.
- D-erythro-imidazol-glycerol-phosphate => H2O + imidazole acetol-phosphate in the cytosol. D-erythro-1-(Imidazol-4-yl)glycerol 3-phosphate hydro-lyase (EC 4.2.1.19), encoded by dun:FDZ78_11465.